A KEGG organism pathway
Organism: Actinomyces sp. oral taxon 414 (Prokaryotes > Bacteria > Actinomycetota > Actinomyces)
Derived from the reference map by orthology, which does not show that the pathway is active here.

[Reactions]
  Dolichyl phosphate D-mannose + [Protein]-L-serine => (Man)1 (Ser/Thr)1. Dolichyl phosphate D-mannose + [Protein]-L-serine <=> Dolichyl phosphate + G13027 (R07620, EC 2.4.1.109). Catalysed by dolichyl-phosphate-mannose-protein mannosyltransferase: AM609_11315.

The pathway described above: Mannose type O-glycan biosynthesis - Actinomyces sp. oral taxon 414
KEGG pathway acq00515
Class: Metabolism > Glycan biosynthesis and metabolism
